# De Novo Triacylglycerol Biosynthesis TG(18:1(11Z)/16:0/20:3(8Z,11Z,14Z)) (SMP0033046, PW033948)

Organism: Homo sapiens
Category: Metabolite Pathway / Metabolic

## Summary
A triglyceride (TG, triacylglycerol, TAG, or triacylglyceride) is an ester derived from glycerol and three fatty acids. Triglycerides are the main constituents of body fat in humans and other animals, as well as vegetable fat. They are also present in the blood to enable the bidirectional transference of adipose fat and blood glucose from the liver, and are a major component of human skin oils. (Wikipedia) De novo biosynthesis of triglycerides is also known as the phosphatidic acid pathway, and it is mainly associated with the liver and adipose tissue. All membrane-localized enzymes are coloured dark green in the image. First, dihydroxyacetone phosphate (or glycerone phosphate) from glycolysis is used by the cytosolic enzyme glycerol-3-phosphate dehydrogenase [NAD(+)] to synthesize sn-glycerol 3-phosphate. Second, the mitochondrial outer membrane enzyme glycerol-3-phosphate acyltransferase esterifies an acyl-group to the sn-1 position of sn-glycerol 3-phosphate to form 1-acyl-sn-glycerol 3-phosphate (lysophosphatidic acid or LPA). The next three steps are localized to the endoplasmic reticulum membrane. The enzyme 1-acyl-sn-glycerol-3-phosphate acyltransferase converts LPA into phosphatidic acid (1,2-diacyl-sn-glycerol 3-phosphate) by esterifying an acyl-group to the sn-2 position of the glycerol backbone. Next, magnesium-dependent phosphatidate phosphatase catalyzes the conversion of phosphatidic acid into diacylglycerol. Last, the enzyme diacylglycerol O-acyltransferase synthesizes triacylglycerol from diacylglycerol and a fatty acyl-CoA.

## Proteins
Glycerol-3-phosphate acyltransferase 1, mitochondrial (GPAM, Q9HCL2); Glycerol-3-phosphate dehydrogenase [NAD(+)], cytoplasmic (GPD1, P21695); 1-acyl-sn-glycerol-3-phosphate acyltransferase alpha (AGPAT1, Q99943); Diacylglycerol O-acyltransferase 1 (DGAT1, O75907); Phosphatidate phosphatase LPIN1 (LPIN1, Q14693)

## Metabolites
Coenzyme A; DG(18:1(11Z)/16:0/0:0); Dihomo-gamma-Linolenoyl-CoA; Dihydroxyacetone phosphate; Glycerol 3-phosphate; Hydrogen Ion; LPA(18:1(11Z)/0:0); NAD; NADH; PA(18:1(11Z)/16:0); Palmityl-CoA; Phosphate; TG(18:1(11Z)/16:0/20:3(8Z,11Z,14Z)); Water; cis-Vaccenoyl-CoA

## Reactions and transport
1. NADH + Dihydroxyacetone phosphate + Hydrogen Ion => NAD + Glycerol 3-phosphate; catalysed by Glycerol-3-phosphate dehydrogenase [NAD(+)], cytoplasmic (GPD1)
2. Glycerol 3-phosphate + cis-Vaccenoyl-CoA => Coenzyme A + LPA(18:1(11Z)/0:0); catalysed by Glycerol-3-phosphate acyltransferase 1, mitochondrial (GPAM)
3. Palmityl-CoA + LPA(18:1(11Z)/0:0) => Coenzyme A + PA(18:1(11Z)/16:0); catalysed by 1-acyl-sn-glycerol-3-phosphate acyltransferase alpha (AGPAT1)
4. Water + PA(18:1(11Z)/16:0) => DG(18:1(11Z)/16:0/0:0) + Phosphate; catalysed by Phosphatidate phosphatase LPIN1 (LPIN1)
5. DG(18:1(11Z)/16:0/0:0) + Dihomo-gamma-Linolenoyl-CoA => Coenzyme A + TG(18:1(11Z)/16:0/20:3(8Z,11Z,14Z)); catalysed by Diacylglycerol O-acyltransferase 1 (DGAT1)

## Linked pathways
Glycolysis via Dihydroxyacetone phosphate

## References
PMID 18238778, PMID 21873652, PMID 16214399, PMID 8944226, PMID 24549054, PMID 7772607, PMID 14702039, PMID 17974005